Brevundimonas-naejangsanensis (paromita98/RECONSTRUCTION-OF-GENOME-SCALE-METABOLIC-MODEL): GDP-L-fucose biosynthesis I (from GDP-D-mannose)
Organism: Brevundimonas naejangsanensis
4 reactions and 1 gene.

1. GDP-mannose 4,6-hydro-lyase (GDP-4-dehydro-6-deoxy-D-mannose-forming), EC 4.2.1.47
   GDP-mannose → H2O + GDP-4-dehydro-D-rhamnose  (cytosol)
   Genes: NZ_CP032707_1_665450_664416
   KEGG R00888; MetaNetX MNXR100377

2. GDP-L-fucose:NADP+ 4-oxidoreductase (3,5-epimerizing), EC 1.1.1.271
   NADP + GDP-L-fucose ⇌ H+ + NADPH + GDP-4-dehydro-D-rhamnose  (cytosol)
   KEGG R05692; MetaNetX MNXR100108

3. rxn04865, EC 1.1.1.271
   GDP-4-dehydro-D-rhamnose ⇌ GDP-4-keto-6-L-deoxygalactose  (cytosol)
   KEGG R07059; MetaNetX MNXR110768

4. rxn04866, EC 1.1.1.271
   H+ + NADPH + GDP-4-keto-6-L-deoxygalactose ⇌ NADP + GDP-L-fucose  (cytosol)
   KEGG R07060; MetaNetX MNXR110769